One subsystem of 203275.8 (emmamglass/PATHGENN), a genome-scale metabolic model of Tannerella forsythia 92A2: 12 reactions and 12 genes.
The model file names no subsystems; reactions are grouped by the subsystem or pathway that their identifiers have in BiGG, VMH, KEGG or MetaCyc, so a group may be only a fragment of its pathway.
The model names genes by KEGG entries, such as tfo:BFO_0217. These are probably homologs, not this organism's own genes.

reaction | equation | compartment | EC | gene rule | PMID
Atp:L-Xylulose 1-Phosphotransferase | L-Lyxulose + ATP <-> L-Xylulose 1-phosphate + ADP + H+ | cytosol | 2.7.1.5 | tfo:BFO_0217 | -
L-Xylulose 1-Phosphate Glycolaldehyde-Lyase (Glycerone-Phosphate-Forming) | L-Xylulose 1-phosphate <-> Glycerone-phosphate + Glycolaldehyde | cytosol | 4.1.2.19 | tfo:BFO_0214 | -
2-Dehydro-3-deoxy-D-gluconate:NAD+ 5-oxidoreductase | 2-keto-3-deoxygluconate + NAD <-> 2,5-Diketo-3-deoxy-D-gluconate + NADH + H+ | cytosol | 1.1.1.125, 1.1.1.127 | pmuc:ING2E5A_0403 or cate:C2869_03890 | -
5-Dehydro-4-deoxy-D-glucuronate ketol-isomerase | 5-Dehydro-4-deoxy-D-glucuronate <-> 2,5-Diketo-3-deoxy-D-gluconate | cytosol | 5.3.1.17 | tfo:BFO_2288 | -
D-xylose aldose-ketose-isomerase | alpha-D-Xylose <-> D-Lyxulose | cytosol | 5.3.1.5 | tfo:BFO_2807 | -
Xylulokinase | ATP + D-Lyxulose <-> ADP + H+ + D-Xylulose5-phosphate | cytosol | 2.7.1.17 | tfo:BFO_2806 | -
L-ribulose-5-phosphate 4-epimerase | L-ribulose-5-phosphate <-> D-Xylulose5-phosphate | cytosol | 5.1.3.4 | myr:MYRA21_3191 | -
D-glucuronate aldose-ketose-isomerase | beta-D-Glucuronic acid <-> D-Fructuronate | cytosol | 5.3.1.12 | tfo:BFO_1156 | -
D-Galacturonate aldose-ketose-isomerase | galacturonate <-> D-Tagaturonate | cytosol | 5.3.1.12 | tfo:BFO_1156 | -
Ribulose Phosphate 3 Epimerase | L-ribulose-5-phosphate <-> L-Xylulose 5-phosphate | cytosol | 5.-.-.-, 5.1.3.1, 5.1.3.22 | pdi:BDI_1903 or alus:STSP2_01292 | -
D-Xylonolactone lactonohydrolase | D-Xylonolactone + H2O <-> D-Xylonate + H+ | cytosol | 3.1.1.68 | vap:Vapar_1040 | -
GALU | UTP + Glucose-1-phosphate -> PPi + UDP-glucose | cytosol | 2.7.7.9 | - | -

Genes: tfo:BFO_0217, pmuc:ING2E5A_0403, cate:C2869_03890, tfo:BFO_2288, tfo:BFO_2807, tfo:BFO_1156, pdi:BDI_1903, alus:STSP2_01292, vap:Vapar_1040, myr:MYRA21_3191, tfo:BFO_0214, tfo:BFO_2806

Subsystem: Pentose and glucuronate interconversions